Pathway: Amino sugar and nucleotide sugar metabolism - Vibrio sp. MA40-2
KEGG pathway via00520
Organism: Vibrio sp. MA40-2
Genes are placed on KEGG's reference pathway by orthology. The organism may not use every step.
Only part of this genome's gene assignments is listed here.
Class: Metabolism > Glycan biosynthesis and metabolism

UDP-GlcNAc biosynthesis, prokaryotes, Fru-6P => UDP-GlcNAc (module M00909, complete in this genome):
(1) D-Fructose 6-phosphate => D-Glucosamine 6-phosphate. Reaction R00768.
(2) D-Glucosamine 6-phosphate <=> alpha-D-Glucosamine 1-phosphate. Reaction R02060.
(3) alpha-D-Glucosamine 1-phosphate => N-Acetyl-alpha-D-glucosamine 1-phosphate. Acetyl-CoA + alpha-D-Glucosamine 1-phosphate <=> CoA + N-Acetyl-alpha-D-glucosamine 1-phosphate (R05332, EC 2.3.1.157). Catalysed by bifunctional UDP-N-acetylglucosamine pyrophosphorylase / glucosamine-1-phosphate N-acetyltransferase: glmU (ACLKML_12030).
(4) N-Acetyl-alpha-D-glucosamine 1-phosphate => UDP-N-acetyl-alpha-D-glucosamine. UTP + N-Acetyl-alpha-D-glucosamine 1-phosphate <=> Diphosphate + UDP-N-acetyl-alpha-D-glucosamine (R00416, EC 2.7.7.23). Catalysed by bifunctional UDP-N-acetylglucosamine pyrophosphorylase / glucosamine-1-phosphate N-acetyltransferase: glmU.

Further reactions:
- alpha-D-Glucose 6-phosphate <=> D-Glucose 1-phosphate. D-Glucose 1-phosphate <=> alpha-D-Glucose 6-phosphate (R00959, EC 5.4.2.2). Catalysed by phosphoglucomutase: pgm (ACLKML_15805).
- UDP-glucose <=> UDP-alpha-D-galactose (R00291, EC 5.1.3.2). Catalysed by UDP-glucose 4-epimerase: galE (ACLKML_14965).
- N-Acetyl-D-glucosamine => N-Acetyl-D-glucosamine 6-phosphate. Protein N(pi)-phospho-L-histidine + N-Acetyl-D-glucosamine <=> Protein histidine + N-Acetyl-D-glucosamine 6-phosphate (R05199, EC 2.7.1.193). Catalysed by sugar PTS system EIIA component: crr (ACLKML_08280).
- N-Acetylmuramate => N-Acetylmuramic acid 6-phosphate. N-Acetylmuramate + Protein N(pi)-phospho-L-histidine <=> N-Acetylmuramic acid 6-phosphate + Protein histidine (R08559, EC 2.7.1.192). Catalysed by sugar PTS system EIIA component: crr.
- D-Glucose => alpha-D-Glucose 6-phosphate. Protein N(pi)-phospho-L-histidine + D-Glucose <=> Protein histidine + alpha-D-Glucose 6-phosphate (R02738, EC 2.7.1.199). Catalysed by sugar PTS system EIIA component: crr.

Modules complete in this genome:
- UDP-GlcNAc biosynthesis, prokaryotes, Fru-6P => UDP-GlcNAc (M00909)
